Cardiolipin Biosynthesis CL(a-13:0/17:0/i-18:0/i-22:0) (SMP0224368)

Organism: Homo sapiens
Category: Metabolite Pathway / Metabolic

Description
Cardiolipin (CL) is an important component of the inner mitochondrial membrane where it constitutes about 20% of the total lipid composition. It is essential for the optimal function of numerous enzymes that are involved in mitochondrial energy metabolism (Wikipedia). Cardiolipin biosynthesis occurs mainly in the mitochondria, but there also exists an alternative synthesis route for CDP-diacylglycerol that takes place in the endoplasmic reticulum. This second route may supplement this pathway. All membrane-localized enzymes are coloured dark green in the image. First, dihydroxyacetone phosphate (or glycerone phosphate) from glycolysis is used by the cytosolic enzyme glycerol-3-phosphate dehydrogenase [NAD(+)] to synthesize sn-glycerol 3-phosphate. Second, the mitochondrial outer membrane enzyme glycerol-3-phosphate acyltransferase esterifies an acyl-group to the sn-1 position of sn-glycerol 3-phosphate to form 1-acyl-sn-glycerol 3-phosphate (lysophosphatidic acid or LPA). Third, the enzyme 1-acyl-sn-glycerol-3-phosphate acyltransferase converts LPA into phosphatidic acid (PA or 1,2-diacyl-sn-glycerol 3-phosphate) by esterifying an acyl-group to the sn-2 position of the glycerol backbone. PA is then transferred to the inner mitochondrial membrane to continue cardiolipin synthesis. Fourth, magnesium-dependent phosphatidate cytidylyltransferase catalyzes the conversion of PA into CDP-diacylglycerol. Fifth, CDP-diacylglycerol--glycerol-3-phosphate 3-phosphatidyltransferase synthesizes phosphatidylglycerophosphate (PGP). Sixth, phosphatidylglycerophosphatase and protein-tyrosine phosphatase dephosphorylates PGP to form phosphatidylglycerol (PG). Last, cardiolipin synthase catalyzes the synthesis of cardiolipin by transferring a phosphatidyl group from a second CDP-diacylglycerol to PG. It requires a divalent metal cation cofactor.

Reactions among these elements
1. Dihydroxyacetone phosphate + NADH => Glycerol 3-phosphate + NAD; catalyst: Glycerol-3-phosphate dehydrogenase [NAD(+)], cytoplasmic (GPD1)
2. Anteisotridecanoyl-CoA + Glycerol 3-phosphate => Coenzyme A + LysoPA(a-13:0/0:0); catalyst: Glycerol-3-phosphate acyltransferase (GPAM)

Proteins
Glycerol-3-phosphate dehydrogenase [NAD(+)], cytoplasmic (GPD1, P21695); 1-Acyl-sn-glycerol-3-phosphate acyltransferase epsilon (AGPAT5, Q9NUQ2); Phosphatidate cytidylyltransferase 2 (CDS2, O95674); CDP-diacylglycerol--glycerol-3-phosphate 3-phosphatidyltransferase, mitochondrial (PGS1, Q32NB8); Phosphatidylglycerophosphatase and protein-tyrosine phosphatase 1 (PTPMT1, Q8WUK0); Cardiolipin synthase (CRLS1, Q9UJA2); Glycerol-3-phosphate acyltransferase

Genes in the diagram
GPAM

Metabolites
Anteisotridecanoyl-CoA; CDP-DG(i-18:0/i-22:0); Coenzyme A; Cytidine monophosphate; Cytidine triphosphate; Dihydroxyacetone phosphate; Glycerol 3-phosphate; Heptadecanoyl-CoA; Hydrogen Ion; LysoPA(a-13:0/0:0); NAD; NADH; PG(16:0/16:0); Phosphate; Pyrophosphate; Water

References
PMID 16678169, PMID 21173190, PMID 22409430, PMID 16460752, PMID 24549054, PMID 7772607, PMID 14702039, PMID 17974005